ecKmarx_batch (ecModels, model): Transport reactions (facilitated diffusion) (part 1 of 3)
Organism: an organism that the file does not name
339 reactions and 110 genes.

reaction | equation | compartment | EC | gene rule | PMID
r_1318: symport: 5-aminolevulinate, H+ [e]=>[c] | 5-aminolevulinate [extracellular] + H+ [extracellular] => 5-aminolevulinate [cytoplasm] + H+ [cytoplasm] | several | - | AGP1 or AGP2 or AVT2 or AVT3 or AVT4 or AVT6 or AVT7 or BAP3 or BIO5 or BIO5 or BIO5 or CAN1 or DIP5 or GAP1 or GNP1 or HIP1 or HNM1 or LYP1 or MUP1 or PUT4 or PUT4 or SAM3 or SSY1 or SSY1 or TAT2 or TPO5 or UGA4 or UGA4 or UGA4 | -
r_1320: symport: adenine, H+ [e]=>[c] | adenine [extracellular] + H+ [extracellular] => adenine [cytoplasm] + H+ [cytoplasm] | several | - | FCY2 or FCY2 or FCY2 or FCY2 or FCY2 or TPN1 | -
r_1322: symport: beta-alanine, H+ [e]=>[c] | beta-alanine [extracellular] + H+ [extracellular] => beta-alanine [cytoplasm] + H+ [cytoplasm] | several | - | AGP1 or AGP2 or BAP3 or CAN1 or DIP5 or GAP1 or GNP1 or HIP1 or LYP1 or PUT4 or PUT4 or SAM3 or SSY1 or SSY1 or TAT2 | -
r_1325: symport: biotin H+ [e]=>[c] | biotin [extracellular] + H+ [extracellular] => biotin [cytoplasm] + H+ [cytoplasm] | several | - | VHT1 | -
r_1327: symport: choline, H+ [e]=>[c] | choline [extracellular] + H+ [extracellular] => choline [cytoplasm] + H+ [cytoplasm] | several | - | AGP1 or AGP2 or AVT2 or AVT3 or AVT4 or AVT6 or AVT7 or BAP3 or BIO5 or BIO5 or BIO5 or CAN1 or DIP5 or GAP1 or GNP1 or HIP1 or HNM1 or LYP1 or MUP1 or PUT4 or PUT4 or SAM3 or SSY1 or SSY1 or TAT2 or TPO5 or UGA4 or UGA4 or UGA4 | -
r_1329: symport: cytosine, H+ [e]=>[c] | cytosine [extracellular] + H+ [extracellular] => cytosine [cytoplasm] + H+ [cytoplasm] | several | - | FCY2 or FCY2 or FCY2 or FCY2 or FCY2 or TPN1 | -
r_1330: symport: D-alanine, H+ [e]=>[c] | D-alanine [extracellular] + H+ [extracellular] => D-alanine [cytoplasm] + H+ [cytoplasm] | several | - | AGP1 or AGP2 or AVT2 or AVT3 or AVT4 or AVT6 or AVT7 or BAP3 or BIO5 or BIO5 or BIO5 or CAN1 or DIP5 or GAP1 or GNP1 or HIP1 or HNM1 or LYP1 or MUP1 or PUT4 or PUT4 or SAM3 or SSY1 or SSY1 or TAT2 or TPO5 or UGA4 or UGA4 or UGA4 | -
r_1345: symport: DL-glutamate, H+ [e]=>[c] | DL-glutamate [extracellular] + H+ [extracellular] => DL-glutamate [cytoplasm] + H+ [cytoplasm] | several | - | AGP1 or AGP2 or BAP3 or BIO5 or BIO5 or BIO5 or CAN1 or DIP5 or GAP1 or GNP1 or HIP1 or HNM1 or LYP1 or PUT4 or PUT4 or SAM3 or SSY1 or SSY1 or TAT2 or TPO5 or UGA4 or UGA4 or UGA4 | -
r_1348: symport: gamma-aminobutyrate, H+ [e]=>[c] | gamma-aminobutyrate [extracellular] + H+ [extracellular] => gamma-aminobutyrate [cytoplasm] + H+ [cytoplasm] | several | - | PUT4 or UGA4 | -
r_1351: symport: guanine, H+ [e]=>[c] | guanine [extracellular] + H+ [extracellular] => guanine [cytoplasm] + H+ [cytoplasm] | several | - | FCY2 or FCY2 or FCY2 or FCY2 or FCY2 or TPN1 | -
r_1352: symport: H+, ammonium [e]<=>[c] | ammonium [extracellular] + H+ [extracellular] => ammonium [cytoplasm] + H+ [cytoplasm] | several | - | MEP2 or MEP3 | -
r_1374: symport: H+, L-selenocysteine [e]=>[c] | H+ [extracellular] + L-selenocysteine [extracellular] => H+ [cytoplasm] + L-selenocysteine [cytoplasm] | several | - | AGP1 or AGP2 or AVT2 or AVT3 or AVT4 or AVT6 or AVT7 or BAP3 or BIO5 or BIO5 or BIO5 or CAN1 or DIP5 or GAP1 or GNP1 or HIP1 or HNM1 or LYP1 or MUP1 or PUT4 or PUT4 or SAM3 or SSY1 or SSY1 or TAT2 or TPO5 or UGA4 or UGA4 or UGA4 | -
r_1383: symport: H+, phosphate [e]<=>[c] | H+ [extracellular] + phosphate [extracellular] => H+ [cytoplasm] + phosphate [cytoplasm] | several | - | HXT14 or ITR2 or KHT2 or KHT2 or KHT2 or KLMA_30601 or KLMA_30672 or RAG1 or ywtG | -
r_1391: symport: H+, S-adenosyl-L-methionine [e]=>[c] | H+ [extracellular] + S-adenosyl-L-methionine [extracellular] => H+ [cytoplasm] + S-adenosyl-L-methionine [cytoplasm] | several | - | SAM3 | -
r_1404: symport: uridine, H+ [e]=>[c] | H+ [extracellular] + uridine [extracellular] => H+ [cytoplasm] + uridine [cytoplasm] | several | - | FUI1 or FUR4 or THI72 or THI72 or THI72 | -
r_1416: antiport: ADP vs ATP [c]<=>[m] | ADP [cytoplasm] + ATP [mitochondrion] => ADP [mitochondrion] + ATP [cytoplasm] | several | - | AAC or ANT1 or LEU5 or OAC1 or ODC2 or PMP47A or TPC1 or mcfL | -
r_1417: antiport: ADP vs coenzyme A [c]<=>[m] | ADP [mitochondrion] + CoA [cytoplasm] => ADP [cytoplasm] + CoA [mitochondrion] | several | - | AAC or LEU5 or ODC2 or TPC1 | -
r_1418: antiport: ADP vs H+ [c]<=>[m] | ADP [cytoplasm] + H+ [mitochondrion] => ADP [mitochondrion] + H+ [cytoplasm] | several | - | AAC or ANT1 or FLX1 or KLMA_80106 or LEU5 or MRS4 or OAC1 or ODC2 or PET8 or PMP47A or TPC1 or YIA6 | -
r_1419: antiport: ADP vs H+ [e]<=>[c] | ADP [extracellular] + H+ [cytoplasm] => ADP [cytoplasm] + H+ [extracellular] | several | - | AAC or FLX1 or KLMA_80106 or MRS4 or OAC1 or ODC2 or PET8 or PMP47A or TPC1 | -
r_1423: antiport: ATP vs ADP [c]<=>[m] | ADP [mitochondrion] + NAD [cytoplasm] => ADP [cytoplasm] + NAD [mitochondrion] | several | - | AAC or ANT1 or FLX1 or LEU5 or MRS4 or OAC1 or ODC2 or PMP47A or TPC1 or YIA6 or mcfL | -
r_1424: antiport: ATP vs H+ [c]<=>[m] | ATP [cytoplasm] + H+ [mitochondrion] => ATP [mitochondrion] + H+ [cytoplasm] | several | - | AAC or ANT1 or FLX1 or KLMA_80106 or LEU5 or MRS4 or OAC1 or ODC2 or PET8 or PMP47A or TPC1 | -
r_1425: antiport: ATP vs H+ [e]<=>[c] | ATP [extracellular] + H+ [cytoplasm] => ATP [cytoplasm] + H+ [extracellular] | several | - | AAC or AQR1 or DTR1 or FLX1 or HOL1 or KLMA_10009 or KLMA_30001 or KLMA_50001 or KLMA_60558 or KLMA_70001 or KLMA_80106 or MRS4 or OAC1 or ODC2 or PET8 or PMP47A or QDR3 or TPC1 or TPO1 or TPO3 or VBA1 or fnx1 or fnx1 | -
r_1432: antiport: coenzyme A vs H+ [c]<=>[m] | CoA [cytoplasm] + H+ [mitochondrion] => CoA [mitochondrion] + H+ [cytoplasm] | several | - | AAC or FLX1 or LEU5 or MRS4 or ODC2 or PMP47A or TPC1 or YIA6 | -
r_1446: antiport: GDP vs GTP [c]<=>[e] | GDP [cytoplasm] + GTP [mitochondrion] => GDP [mitochondrion] + GTP [cytoplasm] | several | - | ODC2 or PET8 | -
r_1485: antiport: H+ vs phosphate [c]<=>[m] | H+ [cytoplasm] + phosphate [cytoplasm] => H+ [mitochondrion] + phosphate [mitochondrion] | several | - | AAC or FLX1 or OAC1 or ODC2 or TPC1 or mcfL | -
r_1486: antiport: H+ vs phosphate [e]<=>[c] | H+ [cytoplasm] + phosphate [extracellular] => H+ [extracellular] + phosphate [cytoplasm] | several | - | AAC or FLX1 or OAC1 or ODC2 or TPC1 or mcfL | -
r_1489: antiport: H+ vs riboflavin [e]<=>[c] | H+ [cytoplasm] + riboflavin [extracellular] => H+ [extracellular] + riboflavin [cytoplasm] | several | - | AQR1 or ARN1 or ARN2 or ARN2 or ARN2 or DTR1 or GEX1 or HOL1 or KLMA_10009 or KLMA_30001 or KLMA_50001 or KLMA_50327 or KLMA_60558 or KLMA_70001 or QDR3 or SIT1 or TPO1 or TPO3 or VBA1 or fnx1 or fnx1 | -
r_1498: antiport: H+, sodium [e]<=>[c] | H+ [extracellular] + sodium [cytoplasm] => H+ [cytoplasm] + sodium [extracellular] | several | - | NHA1 | -
r_1352_REV: symport: H+, ammonium [e]<=>[c] (reversible) | ammonium [cytoplasm] + H+ [cytoplasm] => ammonium [extracellular] + H+ [extracellular] | several | - | MEP2 or MEP3 | -
r_1383_REV: symport: H+, phosphate [e]<=>[c] (reversible) | H+ [cytoplasm] + phosphate [cytoplasm] => H+ [extracellular] + phosphate [extracellular] | several | - | HXT14 or ITR2 or KHT2 or KHT2 or KHT2 or KLMA_30601 or KLMA_30672 or RAG1 or ywtG | -
r_1416_REV: antiport: ADP vs ATP [c]<=>[m] (reversible) | ADP [mitochondrion] + ATP [cytoplasm] => ADP [cytoplasm] + ATP [mitochondrion] | several | - | AAC or ANT1 or LEU5 or OAC1 or ODC2 or PMP47A or TPC1 or mcfL | -
r_1417_REV: antiport: ADP vs coenzyme A [c]<=>[m] (reversible) | ADP [cytoplasm] + CoA [mitochondrion] => ADP [mitochondrion] + CoA [cytoplasm] | several | - | AAC or LEU5 or ODC2 or TPC1 | -
r_1418_REV: antiport: ADP vs H+ [c]<=>[m] (reversible) | ADP [mitochondrion] + H+ [cytoplasm] => ADP [cytoplasm] + H+ [mitochondrion] | several | - | AAC or ANT1 or FLX1 or KLMA_80106 or LEU5 or MRS4 or OAC1 or ODC2 or PET8 or PMP47A or TPC1 or YIA6 | -
r_1419_REV: antiport: ADP vs H+ [e]<=>[c] (reversible) | ADP [cytoplasm] + H+ [extracellular] => ADP [extracellular] + H+ [cytoplasm] | several | - | AAC or FLX1 or KLMA_80106 or MRS4 or OAC1 or ODC2 or PET8 or PMP47A or TPC1 | -
r_1423_REV: antiport: ATP vs ADP [c]<=>[m] (reversible) | ADP [cytoplasm] + NAD [mitochondrion] => ADP [mitochondrion] + NAD [cytoplasm] | several | - | AAC or ANT1 or FLX1 or LEU5 or MRS4 or OAC1 or ODC2 or PMP47A or TPC1 or YIA6 or mcfL | -
r_1424_REV: antiport: ATP vs H+ [c]<=>[m] (reversible) | ATP [mitochondrion] + H+ [cytoplasm] => ATP [cytoplasm] + H+ [mitochondrion] | several | - | AAC or ANT1 or FLX1 or KLMA_80106 or LEU5 or MRS4 or OAC1 or ODC2 or PET8 or PMP47A or TPC1 | -
r_1425_REV: antiport: ATP vs H+ [e]<=>[c] (reversible) | ATP [cytoplasm] + H+ [extracellular] => ATP [extracellular] + H+ [cytoplasm] | several | - | AAC or AQR1 or DTR1 or FLX1 or HOL1 or KLMA_10009 or KLMA_30001 or KLMA_50001 or KLMA_60558 or KLMA_70001 or KLMA_80106 or MRS4 or OAC1 or ODC2 or PET8 or PMP47A or QDR3 or TPC1 or TPO1 or TPO3 or VBA1 or fnx1 or fnx1 | -
r_1432_REV: antiport: coenzyme A vs H+ [c]<=>[m] (reversible) | CoA [mitochondrion] + H+ [cytoplasm] => CoA [cytoplasm] + H+ [mitochondrion] | several | - | AAC or FLX1 or LEU5 or MRS4 or ODC2 or PMP47A or TPC1 or YIA6 | -
r_1446_REV: antiport: GDP vs GTP [c]<=>[e] (reversible) | GDP [mitochondrion] + GTP [cytoplasm] => GDP [cytoplasm] + GTP [mitochondrion] | several | - | ODC2 or PET8 | -
r_1485_REV: antiport: H+ vs phosphate [c]<=>[m] (reversible) | H+ [mitochondrion] + phosphate [mitochondrion] => H+ [cytoplasm] + phosphate [cytoplasm] | several | - | AAC or FLX1 or OAC1 or ODC2 or TPC1 or mcfL | -
r_1486_REV: antiport: H+ vs phosphate [e]<=>[c] (reversible) | H+ [extracellular] + phosphate [cytoplasm] => H+ [cytoplasm] + phosphate [extracellular] | several | - | AAC or FLX1 or OAC1 or ODC2 or TPC1 or mcfL | -
r_1498_REV: antiport: H+, sodium [e]<=>[c] (reversible) | H+ [cytoplasm] + sodium [extracellular] => H+ [extracellular] + sodium [cytoplasm] | several | - | NHA1 | -
r_1310: symport: (R)-pantothenate, H+ [e]=>[c] | (R)-pantothenate [extracellular] + H+ [extracellular] => (R)-pantothenate [cytoplasm] + H+ [cytoplasm] | several | - | DAL5 or DAL5 or FEN2 or FEN2 or KLMA_20284 or KLMA_40006 or KLMA_50121 or SEO1 or THI73 or TNA1 or VHT1 or YCT1 or YCT1 | -
r_1310_REV: symport: (R)-pantothenate, H+ [e]=>[c] (reversible) | (R)-pantothenate [cytoplasm] + H+ [cytoplasm] => (R)-pantothenate [extracellular] + H+ [extracellular] | several | - | DAL5 or DAL5 or FEN2 or FEN2 or KLMA_20284 or KLMA_40006 or KLMA_50121 or SEO1 or THI73 or TNA1 or VHT1 or YCT1 or YCT1 | -
r_1311: symport: (S)-malate, fumarate [e]<=>[c] | (S)-malate [cytoplasm] + fumarate [extracellular] => (S)-malate [extracellular] + fumarate [cytoplasm] | several | - | OAC1 or ODC2 | -
r_1408: antiport: (S)-malate vs H+ [e]<=>[c] | (S)-malate [extracellular] + H+ [cytoplasm] => (S)-malate [cytoplasm] + H+ [extracellular] | several | - | AAC or FLX1 or MRS4 or OAC1 or ODC2 or PET8 or TPC1 or mcfL | -
r_1312: symport: (S)-malate, oxaloacetate [e]<=>[c] | (S)-malate [cytoplasm] + oxaloacetate [extracellular] => (S)-malate [extracellular] + oxaloacetate [cytoplasm] | several | - | OAC1 or ODC2 | -
r_1410: antiport: (S)-malate vs phosphate [c]<=>[e] | (S)-malate [extracellular] + phosphate [cytoplasm] => (S)-malate [cytoplasm] + phosphate [extracellular] | several | - | FLX1 or OAC1 or ODC2 or PET8 or TPC1 | -
r_1313: symport: (S)-malate, succinate [e]<=>[c] | (S)-malate [cytoplasm] + succinate [extracellular] => (S)-malate [extracellular] + succinate [cytoplasm] | several | - | OAC1 or ODC2 | -
r_1311_REV: symport: (S)-malate, fumarate [e]<=>[c] (reversible) | (S)-malate [extracellular] + fumarate [cytoplasm] => (S)-malate [cytoplasm] + fumarate [extracellular] | several | - | OAC1 or ODC2 | -
r_1406: antiport: (S)-malate vs 2-oxoglutarate [e]<=>[c] | (S)-malate [cytoplasm] + 2-oxoglutarate [extracellular] => (S)-malate [extracellular] + 2-oxoglutarate [cytoplasm] | several | - | AAC or FLX1 or OAC1 or ODC2 | -
r_1312_REV: symport: (S)-malate, oxaloacetate [e]<=>[c] (reversible) | (S)-malate [extracellular] + oxaloacetate [cytoplasm] => (S)-malate [cytoplasm] + oxaloacetate [extracellular] | several | - | OAC1 or ODC2 | -
r_1407: antiport: (S)-malate vs citrate, H+ [e]<=>[c] | (S)-malate [cytoplasm] + citrate [extracellular] + H+ [extracellular] => (S)-malate [extracellular] + citrate [cytoplasm] + H+ [cytoplasm] | several | - | AAC or FLX1 or KLMA_80106 or MRS4 or OAC1 or ODC2 or PET8 or PMP47A or TPC1 or mcfL | -
r_1313_REV: symport: (S)-malate, succinate [e]<=>[c] (reversible) | (S)-malate [extracellular] + succinate [cytoplasm] => (S)-malate [cytoplasm] + succinate [extracellular] | several | - | OAC1 or ODC2 | -
r_1409: antiport: (S)-malate vs isocitrate,H+ [e]<=>[c] | (S)-malate [cytoplasm] + H+ [extracellular] + isocitrate [extracellular] => (S)-malate [extracellular] + H+ [cytoplasm] + isocitrate [cytoplasm] | several | - | AAC or FLX1 or KLMA_80106 or MRS4 or OAC1 or ODC2 or PET8 or PMP47A or TPC1 or mcfL | -
r_1406_REV: antiport: (S)-malate vs 2-oxoglutarate [e]<=>[c] (reversible) | (S)-malate [extracellular] + 2-oxoglutarate [cytoplasm] => (S)-malate [cytoplasm] + 2-oxoglutarate [extracellular] | several | - | AAC or FLX1 or OAC1 or ODC2 | -
r_1411: antiport: (S)-malate vs phosphate [m]<=>[c] | (S)-malate [cytoplasm] + phosphate [mitochondrion] => (S)-malate [mitochondrion] + phosphate [cytoplasm] | several | - | FLX1 or OAC1 or ODC2 or PET8 or TPC1 | -
r_1411_REV: antiport: (S)-malate vs phosphate [m]<=>[c] (reversible) | (S)-malate [mitochondrion] + phosphate [cytoplasm] => (S)-malate [cytoplasm] + phosphate [mitochondrion] | several | - | FLX1 or OAC1 or ODC2 or PET8 or TPC1 | -
r_1408_REV: antiport: (S)-malate vs H+ [e]<=>[c] (reversible) | (S)-malate [cytoplasm] + H+ [extracellular] => (S)-malate [extracellular] + H+ [cytoplasm] | several | - | AAC or FLX1 or MRS4 or OAC1 or ODC2 or PET8 or TPC1 or mcfL | -
r_1407_REV: antiport: (S)-malate vs citrate, H+ [e]<=>[c] (reversible) | (S)-malate [extracellular] + citrate [cytoplasm] + H+ [cytoplasm] => (S)-malate [cytoplasm] + citrate [extracellular] + H+ [extracellular] | several | - | AAC or FLX1 or KLMA_80106 or MRS4 or OAC1 or ODC2 or PET8 or PMP47A or TPC1 or mcfL | -
r_1410_REV: antiport: (S)-malate vs phosphate [c]<=>[e] (reversible) | (S)-malate [cytoplasm] + phosphate [extracellular] => (S)-malate [extracellular] + phosphate [cytoplasm] | several | - | FLX1 or OAC1 or ODC2 or PET8 or TPC1 | -
r_1409_REV: antiport: (S)-malate vs isocitrate,H+ [e]<=>[c] (reversible) | (S)-malate [extracellular] + H+ [cytoplasm] + isocitrate [cytoplasm] => (S)-malate [cytoplasm] + H+ [extracellular] + isocitrate [extracellular] | several | - | AAC or FLX1 or KLMA_80106 or MRS4 or OAC1 or ODC2 or PET8 or PMP47A or TPC1 or mcfL | -
r_1450: antiport: H+ vs isocitrate [c]<=>[e] | H+ [cytoplasm] + isocitrate [extracellular] => H+ [extracellular] + isocitrate [cytoplasm] | several | - | OAC1 or ODC2 or mcfL | -
r_1450_REV: antiport: H+ vs isocitrate [c]<=>[e] (reversible) | H+ [extracellular] + isocitrate [cytoplasm] => H+ [cytoplasm] + isocitrate [extracellular] | several | - | OAC1 or ODC2 or mcfL | -
r_1495: antiport: H+, isocitrate vs phosphoenolpyruvate [e]<=>[c] | H+ [extracellular] + isocitrate [extracellular] + phosphoenolpyruvate [cytoplasm] => H+ [cytoplasm] + isocitrate [cytoplasm] + phosphoenolpyruvate [extracellular] | several | - | AAC or FLX1 or KLMA_80106 or MRS4 or OAC1 or ODC2 or PET8 or PMP47A or TPC1 or mcfL | -
r_1495_REV: antiport: H+, isocitrate vs phosphoenolpyruvate [e]<=>[c] (reversible) | H+ [cytoplasm] + isocitrate [cytoplasm] + phosphoenolpyruvate [extracellular] => H+ [extracellular] + isocitrate [extracellular] + phosphoenolpyruvate [cytoplasm] | several | - | AAC or FLX1 or KLMA_80106 or MRS4 or OAC1 or ODC2 or PET8 or PMP47A or TPC1 or mcfL | -
r_1430: antiport: citrate, H+ vs phosphoenolpyruvate [e]<=>[c] | citrate [extracellular] + H+ [extracellular] + phosphoenolpyruvate [cytoplasm] => citrate [cytoplasm] + H+ [cytoplasm] + phosphoenolpyruvate [extracellular] | several | - | AAC or FLX1 or KLMA_80106 or MRS4 or OAC1 or ODC2 or PET8 or PMP47A or TPC1 or mcfL | -
r_1429_REV: antiport: citrate vs H+ [e]<=>[c] (reversible) | citrate [cytoplasm] + H+ [extracellular] => citrate [extracellular] + H+ [cytoplasm] | several | - | AAC or FLX1 or MRS4 or OAC1 or ODC2 or PET8 or TPC1 or mcfL | -
r_1328: symport: citrate, H+ [e]=>[c] | citrate [extracellular] + H+ [extracellular] => citrate [cytoplasm] + H+ [cytoplasm] | several | - | FSF1 | -
r_1430_REV: antiport: citrate, H+ vs phosphoenolpyruvate [e]<=>[c] (reversible) | citrate [cytoplasm] + H+ [cytoplasm] + phosphoenolpyruvate [extracellular] => citrate [extracellular] + H+ [extracellular] + phosphoenolpyruvate [cytoplasm] | several | - | AAC or FLX1 or KLMA_80106 or MRS4 or OAC1 or ODC2 or PET8 or PMP47A or TPC1 or mcfL | -
r_1429: antiport: citrate vs H+ [e]<=>[c] | citrate [extracellular] + H+ [cytoplasm] => citrate [cytoplasm] + H+ [extracellular] | several | - | AAC or FLX1 or MRS4 or OAC1 or ODC2 or PET8 or TPC1 or mcfL | -
r_1431_REV: antiport: citrate, H+ vs succinate [e]<=>[c] (reversible) | citrate [cytoplasm] + H+ [cytoplasm] + succinate [extracellular] => citrate [extracellular] + H+ [extracellular] + succinate [cytoplasm] | several | - | AAC or FLX1 or KLMA_80106 or MRS4 or OAC1 or ODC2 or PET8 or PMP47A or TPC1 or mcfL | -
r_1431: antiport: citrate, H+ vs succinate [e]<=>[c] | citrate [extracellular] + H+ [extracellular] + succinate [cytoplasm] => citrate [cytoplasm] + H+ [cytoplasm] + succinate [extracellular] | several | - | AAC or FLX1 or KLMA_80106 or MRS4 or OAC1 or ODC2 or PET8 or PMP47A or TPC1 or mcfL | -
r_1317: symport: 2-oxoglutarate, succinate [e]<=>[c] | 2-oxoglutarate [cytoplasm] + succinate [extracellular] => 2-oxoglutarate [extracellular] + succinate [cytoplasm] | several | - | OAC1 or ODC2 | -
r_1413: antiport: 2-oxoglutarate vs H+ [e]<=>[c] | 2-oxoglutarate [extracellular] + H+ [cytoplasm] => 2-oxoglutarate [cytoplasm] + H+ [extracellular] | several | - | AAC or FLX1 or MRS4 or OAC1 or ODC2 or PET8 or TPC1 or mcfL | -
r_1315: symport: 2-oxoglutarate, fumarate [e]<=>[c] | 2-oxoglutarate [cytoplasm] + fumarate [extracellular] => 2-oxoglutarate [extracellular] + fumarate [cytoplasm] | several | - | OAC1 or ODC2 | -
r_1315_REV: symport: 2-oxoglutarate, fumarate [e]<=>[c] (reversible) | 2-oxoglutarate [extracellular] + fumarate [cytoplasm] => 2-oxoglutarate [cytoplasm] + fumarate [extracellular] | several | - | OAC1 or ODC2 | -
r_1316: symport: 2-oxoglutarate, oxaloacetate [e]<=>[c] | 2-oxoglutarate [cytoplasm] + oxaloacetate [extracellular] => 2-oxoglutarate [extracellular] + oxaloacetate [cytoplasm] | several | - | OAC1 or ODC2 | -
r_1316_REV: symport: 2-oxoglutarate, oxaloacetate [e]<=>[c] (reversible) | 2-oxoglutarate [extracellular] + oxaloacetate [cytoplasm] => 2-oxoglutarate [cytoplasm] + oxaloacetate [extracellular] | several | - | OAC1 or ODC2 | -
r_1413_REV: antiport: 2-oxoglutarate vs H+ [e]<=>[c] (reversible) | 2-oxoglutarate [cytoplasm] + H+ [extracellular] => 2-oxoglutarate [extracellular] + H+ [cytoplasm] | several | - | AAC or FLX1 or MRS4 or OAC1 or ODC2 or PET8 or TPC1 or mcfL | -
r_1317_REV: symport: 2-oxoglutarate, succinate [e]<=>[c] (reversible) | 2-oxoglutarate [extracellular] + succinate [cytoplasm] => 2-oxoglutarate [cytoplasm] + succinate [extracellular] | several | - | OAC1 or ODC2 | -
r_1400: symport: oxaloacetate, succinate [e]<=>[c] | oxaloacetate [cytoplasm] + succinate [extracellular] => oxaloacetate [extracellular] + succinate [cytoplasm] | several | - | OAC1 or ODC2 | -
r_1347: symport: fumarate, oxaloacetate [e]<=>[c] | fumarate [cytoplasm] + oxaloacetate [extracellular] => fumarate [extracellular] + oxaloacetate [cytoplasm] | several | - | OAC1 or ODC2 | -
r_1445: antiport: fumarate vs succinate [e]<=>[c] | fumarate [extracellular] + succinate [cytoplasm] => fumarate [cytoplasm] + succinate [extracellular] | several | - | AAC or FLX1 or MRS4 or OAC1 or ODC2 or PET8 or TPC1 | -
r_1444: antiport: fumarate vs succinate [c]<=>[m] | fumarate [cytoplasm] + succinate [mitochondrion] => fumarate [mitochondrion] + succinate [cytoplasm] | several | - | AAC or FLX1 or MRS4 or OAC1 or ODC2 or PET8 or TPC1 | -
r_1444_REV: antiport: fumarate vs succinate [c]<=>[m] (reversible) | fumarate [mitochondrion] + succinate [cytoplasm] => fumarate [cytoplasm] + succinate [mitochondrion] | several | - | AAC or FLX1 or MRS4 or OAC1 or ODC2 or PET8 or TPC1 | -
r_1445_REV: antiport: fumarate vs succinate [e]<=>[c] (reversible) | fumarate [cytoplasm] + succinate [extracellular] => fumarate [extracellular] + succinate [cytoplasm] | several | - | AAC or FLX1 or MRS4 or OAC1 or ODC2 or PET8 or TPC1 | -
r_1347_REV: symport: fumarate, oxaloacetate [e]<=>[c] (reversible) | fumarate [extracellular] + oxaloacetate [cytoplasm] => fumarate [cytoplasm] + oxaloacetate [extracellular] | several | - | OAC1 or ODC2 | -
r_1483: antiport: H+ vs oxaloacetate [e]<=>[c] | H+ [cytoplasm] + oxaloacetate [extracellular] => H+ [extracellular] + oxaloacetate [cytoplasm] | several | - | AAC or FLX1 or MRS4 or OAC1 or ODC2 or PET8 or TPC1 or mcfL | -
r_1482: antiport: H+ vs oxaloacetate [c]<=>[m] | H+ [cytoplasm] + oxaloacetate [cytoplasm] => H+ [mitochondrion] + oxaloacetate [mitochondrion] | several | - | AAC or FLX1 or MRS4 or OAC1 or ODC2 or PET8 or TPC1 or mcfL | -
r_1482_REV: antiport: H+ vs oxaloacetate [c]<=>[m] (reversible) | H+ [mitochondrion] + oxaloacetate [mitochondrion] => H+ [cytoplasm] + oxaloacetate [cytoplasm] | several | - | AAC or FLX1 or MRS4 or OAC1 or ODC2 or PET8 or TPC1 or mcfL | -
r_1483_REV: antiport: H+ vs oxaloacetate [e]<=>[c] (reversible) | H+ [extracellular] + oxaloacetate [cytoplasm] => H+ [cytoplasm] + oxaloacetate [extracellular] | several | - | AAC or FLX1 or MRS4 or OAC1 or ODC2 or PET8 or TPC1 or mcfL | -
r_1400_REV: symport: oxaloacetate, succinate [e]<=>[c] (reversible) | oxaloacetate [extracellular] + succinate [cytoplasm] => oxaloacetate [cytoplasm] + succinate [extracellular] | several | - | OAC1 or ODC2 | -
r_1505: antiport: phosphate vs succinate [m]<=>[c] | phosphate [cytoplasm] + succinate [extracellular] => phosphate [extracellular] + succinate [cytoplasm] | several | - | FLX1 or OAC1 or ODC2 or PET8 or TPC1 | -
r_1490: antiport: H+ vs succinate [e]<=>[c] | H+ [extracellular] + succinate [cytoplasm] => H+ [cytoplasm] + succinate [extracellular] | several | - | AAC or AQR1 or ARN1 or ARN2 or ARN2 or ARN2 or DTR1 or FLX1 or GEX1 or HOL1 or KLMA_10009 or KLMA_30001 or KLMA_50001 or KLMA_50327 or KLMA_60558 or KLMA_70001 or OAC1 or ODC2 or QDR3 or SIT1 or TPC1 or TPO1 or TPO3 or VBA1 or fnx1 or fnx1 or mcfL | -
r_1490_REV: antiport: H+ vs succinate [e]<=>[c] (reversible) | H+ [cytoplasm] + succinate [extracellular] => H+ [extracellular] + succinate [cytoplasm] | several | - | AAC or AQR1 or ARN1 or ARN2 or ARN2 or ARN2 or DTR1 or FLX1 or GEX1 or HOL1 or KLMA_10009 or KLMA_30001 or KLMA_50001 or KLMA_50327 or KLMA_60558 or KLMA_70001 or OAC1 or ODC2 or QDR3 or SIT1 or TPC1 or TPO1 or TPO3 or VBA1 or fnx1 or fnx1 or mcfL | -
r_1496: antiport: H+, isocitrate vs succinate [e]<=>[c] | H+ [extracellular] + isocitrate [extracellular] + succinate [cytoplasm] => H+ [cytoplasm] + isocitrate [cytoplasm] + succinate [extracellular] | several | - | AAC or FLX1 or KLMA_80106 or MRS4 or OAC1 or ODC2 or PET8 or PMP47A or TPC1 or mcfL | -
r_1496_REV: antiport: H+, isocitrate vs succinate [e]<=>[c] (reversible) | H+ [cytoplasm] + isocitrate [cytoplasm] + succinate [extracellular] => H+ [extracellular] + isocitrate [extracellular] + succinate [cytoplasm] | several | - | AAC or FLX1 or KLMA_80106 or MRS4 or OAC1 or ODC2 or PET8 or PMP47A or TPC1 or mcfL | -
r_1504: antiport: phosphate vs succinate [m]<=>[c] | phosphate [mitochondrion] + succinate [cytoplasm] => phosphate [cytoplasm] + succinate [mitochondrion] | several | - | FLX1 or OAC1 or ODC2 or PET8 or TPC1 | -
r_1504_REV: antiport: phosphate vs succinate [m]<=>[c] (reversible) | phosphate [cytoplasm] + succinate [mitochondrion] => phosphate [mitochondrion] + succinate [cytoplasm] | several | - | FLX1 or OAC1 or ODC2 or PET8 or TPC1 | -
r_1505_REV: antiport: phosphate vs succinate [m]<=>[c] (reversible) | phosphate [extracellular] + succinate [cytoplasm] => phosphate [cytoplasm] + succinate [extracellular] | several | - | FLX1 or OAC1 or ODC2 or PET8 or TPC1 | -
r_1503_REV: antiport: phosphate vs phosphoenolpyruvate [e]<=>[c] (reversible) | phosphate [extracellular] + phosphoenolpyruvate [cytoplasm] => phosphate [cytoplasm] + phosphoenolpyruvate [extracellular] | several | - | KLMA_50267 or SLY41 | -
r_1503: antiport: phosphate vs phosphoenolpyruvate [e]<=>[c] | phosphate [cytoplasm] + phosphoenolpyruvate [extracellular] => phosphate [extracellular] + phosphoenolpyruvate [cytoplasm] | several | - | KLMA_50267 or SLY41 | -
r_1314: symport: 2 H+, urea [e]<=>[c] | 2 H+ [extracellular] + urea [extracellular] => 2 H+ [cytoplasm] + urea [cytoplasm] | several | - | DUR3 or DUR3 | -
r_1314_REV: symport: 2 H+, urea [e]<=>[c] (reversible) | 2 H+ [cytoplasm] + urea [cytoplasm] => 2 H+ [extracellular] + urea [extracellular] | several | - | DUR3 or DUR3 | -
r_1319: symport: 8-amino-7-oxononanoate, H+[e]<=>[c] | 8-amino-7-oxononanoate [extracellular] + H+ [extracellular] => 8-amino-7-oxononanoate [cytoplasm] + H+ [cytoplasm] | several | - | AGP1 or AGP2 or AVT2 or AVT3 or AVT4 or AVT6 or AVT7 or BAP3 or BIO5 or BIO5 or BIO5 or CAN1 or DIP5 or GAP1 or GNP1 or HIP1 or HNM1 or LYP1 or MUP1 or PUT4 or PUT4 or SAM3 or SSY1 or SSY1 or TAT2 or TPO5 or UGA4 or UGA4 or UGA4 | -
r_1319_REV: symport: 8-amino-7-oxononanoate, H+[e]<=>[c] (reversible) | 8-amino-7-oxononanoate [cytoplasm] + H+ [cytoplasm] => 8-amino-7-oxononanoate [extracellular] + H+ [extracellular] | several | - | AGP1 or AGP2 or AVT2 or AVT3 or AVT4 or AVT6 or AVT7 or BAP3 or BIO5 or BIO5 or BIO5 or CAN1 or DIP5 or GAP1 or GNP1 or HIP1 or HNM1 or LYP1 or MUP1 or PUT4 or PUT4 or SAM3 or SSY1 or SSY1 or TAT2 or TPO5 or UGA4 or UGA4 or UGA4 | -
r_1321: symport: alpha-D-glucose, H+ [e]<=>[c] | alpha-D-glucose [extracellular] + H+ [extracellular] => alpha-D-glucose [cytoplasm] + H+ [cytoplasm] | several | - | HGT1 or HGT1 or HGT1 or HGT1 or HXT14 or HXT15 or ITR2 or KHT2 or KHT2 or KHT2 or KLMA_20402 or KLMA_20580 or KLMA_70050 or LAC12 or LAC12 or LAC12 or LAC12 or PLT5 or RAG1 or RAG1 or SNF3 or STL1 or STL1 or ywtG or ywtG | -
r_1321_REV: symport: alpha-D-glucose, H+ [e]<=>[c] (reversible) | alpha-D-glucose [cytoplasm] + H+ [cytoplasm] => alpha-D-glucose [extracellular] + H+ [extracellular] | several | - | HGT1 or HGT1 or HGT1 or HGT1 or HXT14 or HXT15 or ITR2 or KHT2 or KHT2 or KHT2 or KLMA_20402 or KLMA_20580 or KLMA_70050 or LAC12 or LAC12 or LAC12 or LAC12 or PLT5 or RAG1 or RAG1 or SNF3 or STL1 or STL1 or ywtG or ywtG | -
r_1323: symport: beta-D-fructose, H+ [e]<=>[c] | beta-D-fructose [extracellular] + H+ [extracellular] => beta-D-fructose [cytoplasm] + H+ [cytoplasm] | several | - | HGT1 or HGT1 or HGT1 or HGT1 or HXT14 or HXT15 or ITR2 or KHT2 or KHT2 or KHT2 or KLMA_20402 or KLMA_20580 or KLMA_70050 or LAC12 or LAC12 or LAC12 or LAC12 or PLT5 or RAG1 or RAG1 or SNF3 or STL1 or STL1 or ywtG or ywtG | -
r_1323_REV: symport: beta-D-fructose, H+ [e]<=>[c] (reversible) | beta-D-fructose [cytoplasm] + H+ [cytoplasm] => beta-D-fructose [extracellular] + H+ [extracellular] | several | - | HGT1 or HGT1 or HGT1 or HGT1 or HXT14 or HXT15 or ITR2 or KHT2 or KHT2 or KHT2 or KLMA_20402 or KLMA_20580 or KLMA_70050 or LAC12 or LAC12 or LAC12 or LAC12 or PLT5 or RAG1 or RAG1 or SNF3 or STL1 or STL1 or ywtG or ywtG | -
r_1426: antiport: beta-D-fructose vs urate [e]<=>[c] | beta-D-fructose [extracellular] + urate [cytoplasm] => beta-D-fructose [cytoplasm] + urate [extracellular] | several | - | HGT1 or HGT1 or HGT1 or HGT1 or HXT14 or ITR2 or KHT2 or KHT2 or KHT2 or KLMA_20402 or KLMA_20580 or RAG1 or RAG1 or STL1 or STL1 or ywtG | -
r_1397: symport: H+, urate [e]=>[c] | H+ [extracellular] + urate [extracellular] => H+ [cytoplasm] + urate [cytoplasm] | several | - | uapC | -
r_1434: antiport: D-fructose vs urate [e]<=>[c] | D-fructose [extracellular] + urate [cytoplasm] => D-fructose [cytoplasm] + urate [extracellular] | several | - | HGT1 or HGT1 or HGT1 or HGT1 or HXT14 or ITR2 or KHT2 or KHT2 or KHT2 or KLMA_20402 or KLMA_20580 or RAG1 or RAG1 or STL1 or STL1 or ywtG | -
r_1334_REV: symport: D-fructose, H+ [e]<=>[c] (reversible) | D-fructose [cytoplasm] + H+ [cytoplasm] => D-fructose [extracellular] + H+ [extracellular] | several | - | HGT1 or HGT1 or HGT1 or HGT1 or HXT14 or HXT15 or ITR2 or KHT2 or KHT2 or KHT2 or KLMA_20402 or KLMA_20580 or KLMA_70050 or LAC12 or LAC12 or LAC12 or LAC12 or PLT5 or RAG1 or RAG1 or SNF3 or STL1 or STL1 or ywtG or ywtG | -
r_1334: symport: D-fructose, H+ [e]<=>[c] | D-fructose [extracellular] + H+ [extracellular] => D-fructose [cytoplasm] + H+ [cytoplasm] | several | - | HGT1 or HGT1 or HGT1 or HGT1 or HXT14 or HXT15 or ITR2 or KHT2 or KHT2 or KHT2 or KLMA_20402 or KLMA_20580 or KLMA_70050 or LAC12 or LAC12 or LAC12 or LAC12 or PLT5 or RAG1 or RAG1 or SNF3 or STL1 or STL1 or ywtG or ywtG | -
r_1434_REV: antiport: D-fructose vs urate [e]<=>[c] (reversible) | D-fructose [cytoplasm] + urate [extracellular] => D-fructose [extracellular] + urate [cytoplasm] | several | - | HGT1 or HGT1 or HGT1 or HGT1 or HXT14 or ITR2 or KHT2 or KHT2 or KHT2 or KLMA_20402 or KLMA_20580 or RAG1 or RAG1 or STL1 or STL1 or ywtG | -
r_1426_REV: antiport: beta-D-fructose vs urate [e]<=>[c] (reversible) | beta-D-fructose [cytoplasm] + urate [extracellular] => beta-D-fructose [extracellular] + urate [cytoplasm] | several | - | HGT1 or HGT1 or HGT1 or HGT1 or HXT14 or ITR2 or KHT2 or KHT2 or KHT2 or KLMA_20402 or KLMA_20580 or RAG1 or RAG1 or STL1 or STL1 or ywtG | -
r_1324: symport: beta-D-glucose, H+ [e]<=>[c] | beta-D-glucose [extracellular] + H+ [extracellular] => beta-D-glucose [cytoplasm] + H+ [cytoplasm] | several | - | HGT1 or HGT1 or HGT1 or HGT1 or HXT14 or HXT15 or ITR2 or KHT2 or KHT2 or KHT2 or KLMA_20402 or KLMA_20580 or KLMA_70050 or LAC12 or LAC12 or LAC12 or LAC12 or PLT5 or RAG1 or RAG1 or SNF3 or STL1 or STL1 or ywtG or ywtG | -
r_1324_REV: symport: beta-D-glucose, H+ [e]<=>[c] (reversible) | beta-D-glucose [cytoplasm] + H+ [cytoplasm] => beta-D-glucose [extracellular] + H+ [extracellular] | several | - | HGT1 or HGT1 or HGT1 or HGT1 or HXT14 or HXT15 or ITR2 or KHT2 or KHT2 or KHT2 or KLMA_20402 or KLMA_20580 or KLMA_70050 or LAC12 or LAC12 or LAC12 or LAC12 or PLT5 or RAG1 or RAG1 or SNF3 or STL1 or STL1 or ywtG or ywtG | -
r_1326: symport: cellobiose, H+ [e]<=>[c] | cellobiose [extracellular] + H+ [extracellular] => cellobiose [cytoplasm] + H+ [cytoplasm] | several | - | HGT1 or HGT1 or HGT1 or HGT1 or HXT14 or HXT15 or KHT2 or KHT2 or KHT2 or KLMA_20580 or PLT5 or RAG1 or RAG1 or SNF3 or ywtG | -
r_1326_REV: symport: cellobiose, H+ [e]<=>[c] (reversible) | cellobiose [cytoplasm] + H+ [cytoplasm] => cellobiose [extracellular] + H+ [extracellular] | several | - | HGT1 or HGT1 or HGT1 or HGT1 or HXT14 or HXT15 or KHT2 or KHT2 or KHT2 or KLMA_20580 or PLT5 or RAG1 or RAG1 or SNF3 or ywtG | -
r_1331: symport: D-arabinose, H+ [e]<=>[c] | D-arabinose [extracellular] + H+ [extracellular] => D-arabinose [cytoplasm] + H+ [cytoplasm] | several | - | HGT1 or HGT1 or HGT1 or HGT1 or HXT14 or HXT15 or ITR2 or KHT2 or KHT2 or KHT2 or KLMA_20402 or KLMA_20580 or KLMA_70050 or LAC12 or LAC12 or LAC12 or LAC12 or PLT5 or RAG1 or RAG1 or SNF3 or STL1 or STL1 or ywtG or ywtG | -